AGORA2 Clostridium difficile NAP07, a genome-scale metabolic model of Clostridium difficile NAP07: subsystems with one or two reactions

Beta-alanine metabolism
1. Aminobutyraldehyde Dehydrogenase (ABUTD), EC 1.2.1.-, 1.2.1.19, 1.2.1.3
   4-Aminobutanal + H2O + NAD+ -> 4-Aminobutanoate + 2 H+ + NADH  (cytosol)
   Genes: 525258.3.peg.1857
2. 4-Aminobutyraldehyde:nad[c]+ oxidoreductase (ABUTR), EC 1.2.1.3
   4-Aminobutanal + H2O + NADP+ <-> 4-Aminobutanoate + 2 H+ + NADPH  (cytosol)
   Genes: 525258.3.peg.1857

Phosphonate and phosphinate metabolism
1. 2 aminoethylphosphonate pyruvate transaminase (AEPPT), EC 2.6.1.37
   (2-Aminoethyl)phosphonate + Pyruvate -> L-alanine + Phosphonoacetaldehyde  (cytosol)
   Genes: 525258.3.peg.1217

Bile acid metabolism
1. NAD(H)-dependent 3-alpha-hydroxysteroid reductase, cholate 7-alpha/beta dehydroxylation pathway (BAIZ1)
   3-dehydro-Deoxycholate + H+ + NADH <-> deoxycholic acid + NAD+  (cytosol)
   Genes: 525258.3.896.peg
2. NAD(H)-dependent 3-alpha-hydroxysteroid reductase , chenodeoxycholate & ursodeoxycholate 7-alpha/beta dehydroxylation pathway (BAIZ2)
   3-dehydro-Lithocholate + H+ + NADH <-> lithocholate + NAD+  (cytosol)
   Genes: 525258.3.896.peg

Nucleotide sugar metabolism
1. Glucose-1-Phosphate Thymidylyltransferase (G1PTT), EC 2.7.7.24
   dTTP + D-Glucose 1-phosphate + H+ -> dTDP-glucose(2-) + Diphosphate  (cytosol)
   Genes: 525258.3.peg.58
2. DTDPglucose 4, 6-Dehydratase (TDPGDH), EC 4.2.1.46
   dTDP-glucose(2-) -> dTDP-4-dehydro-6-deoxy-alpha-D-glucose(2-) + H2O  (cytosol)
   Genes: 525258.3.peg.56

tRNA Charging
1. Glutamyl-tRNA synthetase (GLUTRS), EC 6.1.1.17
   ATP + L-glutamate + tRNA (Glu) -> AMP + L-Glutamyl-tRNA(Glu) + Diphosphate  (cytosol)
   Genes: 525258.3.peg.3390

Tetrahydrobiopterin metabolism
1. GTP Cyclohydrolase I (GTPCI), EC 3.5.4.16
   GTP + H2O -> 7,8-dihydroneopterin 3-triphosphate(4-) + Formate + H+  (cytosol)
   Genes: 525258.3.2930_1.peg

Miscellaneous
1. Carboxylic Acid Dissociation (H2CO3D), EC 4.2.1.1
   CO2 + H2O <-> H+ + Bicarbonate  (cytosol)
   Genes: 525258.3.peg.1850

Biosynthesis of siderophore group nonribosomal peptides
1. isochorismatase (ICHORT), EC 3.3.2.1
   H2O + Isochorismate -> 2,3-Dihydro-2,3-dihydroxybenzoate + Pyruvate  (cytosol)
   Genes: 525258.3.peg.698
2. Isochorismate pyruvate-lyase (salicylate-forming) (SALCS2), EC 4.1.99.-
   Isochorismate -> Pyruvate + Salicylic acid, o-Hydroxybenzoic acid  (cytosol)
   Genes: 525258.3.peg.447

Benzoate degradation
1. muconate cycloisomerase (MUCCYCI), EC 5.5.1.1
   cis,cis-Muconate + H+ <-> mucolactone  (cytosol)
   Genes: 525258.3.peg.2989

Naphthalene degradation
1. Spore photoproduct lyase (EC 4.1.99.-) (NP2MSUCCS)
   2-Methylnaphthalene + Fumarate -> Naphthyl-2-methyl-succinic acid  (cytosol)
   Genes: 525258.3.peg.447

Nitrogen metabolism
1. nitrate reductase NADH (NTRARx), EC 1.7.1.1
   H+ + NADH + Nitrate -> H2O + NAD+ + Nitrite  (cytosol)
   Genes: 525258.3.107_35.peg
2. nitrate reductase NADPH (NTRARy), EC 1.7.1.3
   H+ + NADPH + Nitrate -> H2O + NADP+ + Nitrite  (cytosol)
   Genes: 525258.3.107_35.peg

Oxidative phosphorylation
1. Inorganic Diphosphatase (PPA), EC 3.6.1.1
   H2O + Diphosphate -> H+ + 2 phosphate  (cytosol)
   Genes: 525258.3.peg.397

Lipoate metabolism
1. RE1944 (RE1944C), EC 2.3.1.65
   ATP + Lipoate <-> lipoyl-AMP(1-) + Diphosphate  (cytosol)
   Genes: 525258.3.peg.2096 or 525258.3.peg.2296 or 525258.3.peg.3395

Selenoamino acid metabolism
1. Selenophosphate Synthase (SELNPS), EC 2.7.9.3
   ATP + H2O + Selenide -> AMP + phosphate + Selenophosphate  (cytosol)
   Genes: 525258.3.peg.1543

Lipopolysaccharide biosynthesis
1. dTDP-4-dehydrorhamnose reductase, reversible (TDPDRRr), EC 1.1.1.133
   dTDP-4-dehydro-6-deoxy-L-mannose(2-) + H+ + NADPH <-> dTDP-L-rhamnose + NADP+  (cytosol)
   Genes: 525258.3.peg.59

ROS detoxification
1. hydrogen peroxide reductase (thioredoxin) (THIORDXi), EC 1.11.1.7
   Hydrogen peroxide + Reduced thioredoxin -> 2 H2O + Oxidized thioredoxin  (cytosol)
   Genes: 525258.3.peg.1096 or 525258.3.peg.1725 or 525258.3.peg.2331

Others
1. Peptide-methionine thioredoxin-disulfide S-oxidoreductase (TRDOXOX)
   H2O + Peptide-L-methionine + Oxidized thioredoxin <-> Peptide-L-methionine (R)-S-oxide + Reduced thioredoxin  (cytosol)
   Genes: 525258.3.peg.2815